One subsystem of 1262830.0 (lanl/friendlyNets), a genome-scale metabolic model of Clostridium sp. CAG:632: 4 reactions and 7 genes.
The model file names no subsystems; reactions are grouped by the subsystem or pathway that their identifiers have in BiGG, VMH, KEGG or MetaCyc, so a group may be only a fragment of its pathway.

1. 4-Hydroxybutanoate:NAD+ oxidoreductase, EC 1.1.1.61, 1.2.1.16
   4-Hydroxybutanoate + NAD <=> NADH + H+ + 4-Oxobutanoate  (cytosol)
   Genes: CCY57947.1

2. Acetoacetate:CoA ligase (AMP-forming), EC 6.2.1.16
   Acetoacetate + ATP + CoA => PPi + AMP + H+ + Acetoacetyl-CoA  (cytosol)
   Genes: CCY58007.1 or CCY58436.1 or CCY58251.1 or CCY58410.1

3. butanoyl-CoA:phosphate butanoyltransferase, EC 2.3.1.19
   Phosphate + Butyryl-CoA <=> Butanoylphosphate + CoA  (cytosol)
   Genes: CCY59505.1

4. ATP:butanoate 1-phosphotransferase, EC 2.7.2.7
   Butyrate + ATP <=> ADP + Butanoylphosphate  (cytosol)
   Genes: CCY59504.1

Subsystem: Butanoate metabolism